61648.5 (emmamglass/ProbioticsAndWomensHealth): Ascorbate and aldarate metabolism
Organism: Kluyvera intermedia
13 reactions and 26 genes.
The model file names no subsystems; reactions are grouped by the subsystem or pathway that their identifiers have in BiGG, VMH, KEGG or MetaCyc, so a group may be only a fragment of its pathway.
Gene identifiers with a prefix, such as bcir:C2I06_15950, appear to be sequence matches in KEGG and can belong to other species.

- L-Ascorbate + Protein N-pros-phosphohistidine <=> L-Ascorbate 6-phosphate + Protein histidine in the cytosol. rxn07486 (EC 2.7.1.69), encoded by bcir:C2I06_15950 or kin:AB182_24805 or mety:MRY16398_53780 or kin:AB182_22750 or kin:AB182_24825 or pih:UB51_09680 or kin:AB182_24820 or kin:AB182_22760 or ppy:PPE_03460 or mety:MRY16398_50650.
- L-Ascorbate 6-phosphate + H2O <=> 3-keto-L-gulonate-6-phosphate in the cytosol. L-ascorbate 6-phosphate lactonase (EC 3.1.1.-), encoded by saci:Sinac_5692 or kin:AB182_22765 or mmai:sS8_1407.
- Glucurone + 2 H2O + NAD <=> NADH + 3 H+ + D-Glucarate in the cytosol. D-Glucuronolactone:NAD+ oxidoreductase (EC 1.2.1.3), encoded by kin:AB182_11770 or sld:T261_0279.
- D-Glucarate <=> H2O + 5-Dehydro-4-deoxy-D-glucarate in the cytosol. D-Glucarate hydro-lyase (EC 4.2.1.40), encoded by tau:Tola_2582 or kin:AB182_04480 or kin:AB182_04095.
- 5-Dehydro-4-deoxy-D-glucarate <=> Pyruvate + Tartronate semialdehyde in the cytosol. 5-Dehydro-4-deoxy-D-glucarate tartronate-semialdehyde-lyase (EC 4.1.2.20), encoded by kin:AB182_28650.
- Pyruvate + Tartronate semialdehyde <=> 2-Dehydro-3-deoxy-D-glucarate in the cytosol. rxn02346 (EC 4.1.2.20), encoded by kin:AB182_28650.
- D-Glucarate <=> H2O + 2-Dehydro-3-deoxy-D-glucarate in the cytosol. D-glucarate hydro-lyase (EC 4.2.1.40), encoded by tau:Tola_2582 or kin:AB182_04480 or kin:AB182_04095.
- D-Mucic acid => H2O + 5-Dehydro-4-deoxy-D-glucarate in the cytosol. D-galactarate hydro-lyase (EC 4.2.1.42), encoded by kin:AB182_28640 or mety:MRY16398_29200.
- L-Gulonolactone + H2O <=> Gulonate + H+ in the cytosol. L-Gulono-1,4-lactone lactonohydrolase (EC 3.1.1.17, 3.1.1.25), encoded by kin:AB182_26305 or gmr:GmarT_39380.
- L-Galactose + NAD <=> L-Galactono-1,4-lactone + NADH + H+ in the cytosol. L-Galactose:Nad+ 1-Oxidoreductase (EC 1.1.1.122, 1.1.1.316), encoded by abas:ACPOL_4023.
- L-Arabinono-1,4-lactone + H2O <=> L-Arabinonate + H+ in the cytosol. L-Arabinono-1,4-lactone lactonohydrolase (EC 3.1.1.15), encoded by lch:Lcho_3534.
- O2 + L-Gulonolactone => L-xylo-Hexulonolactone + H2O2 in the cytosol. L-Gulono-1,4-Lactone:Oxygen 2-Oxidoreductase (EC 1.1.3.8), encoded by prn:BW723_08345.
- L-Ascorbate + H+ <=> L-xylo-Hexulonolactone in the cytosol. rxn00449 (EC 1.1.3.8), encoded by prn:BW723_08345.

Genes: saci:Sinac_5692, kin:AB182_22765, mmai:sS8_1407, bcir:C2I06_15950, kin:AB182_24805, mety:MRY16398_53780, kin:AB182_22750, kin:AB182_24825, pih:UB51_09680, kin:AB182_24820, kin:AB182_22760, ppy:PPE_03460, mety:MRY16398_50650, kin:AB182_28650, tau:Tola_2582, kin:AB182_04480, kin:AB182_04095, kin:AB182_11770, sld:T261_0279, kin:AB182_28640, mety:MRY16398_29200, kin:AB182_26305, gmr:GmarT_39380, abas:ACPOL_4023, lch:Lcho_3534, prn:BW723_08345